A KEGG organism pathway
Organism: Bartonella sp. WD16.2 (Prokaryotes > Bacteria > Alphaproteobacteria > Bartonella)
The steps and any description are KEGG's general ones. This genome's genes are matched to them by orthology.

[Reactions]
* D-Glucose 1-phosphate <=> UDP-glucose. UTP + D-Glucose 1-phosphate <=> Diphosphate + UDP-glucose (R00289, EC 2.7.7.9). Catalysed by UTP--glucose-1-phosphate uridylyltransferase: BWD162_001830.
* D-Glucose 1-phosphate <=> alpha-D-Glucose 6-phosphate (R00959, EC 5.4.2.2). Catalysed by phosphoglucomutase: BWD162_012420.

This pathway is Galactose metabolism - Bartonella sp. WD16.2.
KEGG pathway barw00052
Class: Metabolism > Carbohydrate metabolism
